SRR9219822.asm1 (Gibbons-Lab/2021_microbiome_course_data): Fatty acid synthesis
Organism: an organism or community that the file does not name
4 reactions and 7 genes.
The model file names no subsystems; reactions are grouped by the subsystem or pathway that their identifiers have in BiGG, VMH, KEGG or MetaCyc, so a group may be only a fragment of its pathway.

1. Fatty acid biosynthesis (n-C14:1)
   Dodecanoyl-ACP (n-C12:0ACP) + 2 H+ + Malonyl-[acyl-carrier protein] + Nicotinamide adenine dinucleotide phosphate - reduced => Acyl carrier protein + CO2 + H2O + Nicotinamide adenine dinucleotide phosphate + Cis-tetradec-7-enoyl-[acyl-carrier protein] (n-C14:1)  (cytosol)
   Genes: (k141_227_6 and k141_227_9 and k141_34_46) or (k141_227_6 and k141_227_7 and k141_227_9 and k141_34_46)
   MetaNetX MNXR99417

2. B-ketoacyl synthetase (octadecanoate), EC 2.3.1.41
   Acetyl-CoA + 23 H+ + 8 Malonyl CoA + 16 Nicotinamide adenine dinucleotide phosphate - reduced => 8 CO2 + 9 Coenzyme A + 7 H2O + 16 Nicotinamide adenine dinucleotide phosphate + Octadecanoate (n-C18:0)  (cytosol)
   Genes: (k141_207_25 and k141_227_5 and k141_227_6 and k141_227_7 and k141_227_9) or (k141_227_5 and k141_227_6 and k141_227_7 and k141_227_9 and k141_239_78 and k141_34_46)
   MetaNetX MNXR100911

3. B-ketoacyl synthetase (n-C18:1)
   Acetyl-CoA + 22 H+ + 8 Malonyl CoA + 15 Nicotinamide adenine dinucleotide phosphate - reduced => 8 CO2 + 9 Coenzyme A + 7 H2O + 15 Nicotinamide adenine dinucleotide phosphate + Octadecenoate (n-C18:1)  (cytosol)
   Genes: (k141_207_25 and k141_227_5 and k141_227_6 and k141_227_7 and k141_227_9) or (k141_227_5 and k141_227_6 and k141_227_7 and k141_227_9 and k141_239_78 and k141_34_46)
   MetaNetX MNXR100915

4. B-ketoacyl synthetase (n-C16:1)
   Acetyl-CoA + 19 H+ + 7 Malonyl CoA + 13 Nicotinamide adenine dinucleotide phosphate - reduced => 7 CO2 + 8 Coenzyme A + 6 H2O + Hexadecenoate (n-C16:1) + 13 Nicotinamide adenine dinucleotide phosphate  (cytosol)
   Genes: (k141_207_25 and k141_227_5 and k141_227_6 and k141_227_7 and k141_227_9) or (k141_227_5 and k141_227_6 and k141_227_7 and k141_227_9 and k141_239_78 and k141_34_46)
   MetaNetX MNXR100923

Genes: k141_227_6, k141_227_9, k141_34_46, k141_227_7, k141_207_25, k141_227_5, k141_239_78